One subsystem of Model Exported from COBRA Toolbox (ankueken/concordant_complexes), a genome-scale metabolic model of Arabidopsis thaliana: 4 reactions and 4 genes.

- ATP + Adenosine => ADP + H+, proton + Adenosine 5-phosphate in the cytoplasm. ADN kinase (EC 2.7.1.20), encoded by gp_G@_THREE__G__ZERO____NINE____EIGHT____TWO____ZERO__ or gp_G@_FIVE__G__ZERO____THREE____THREE____ZERO____ZERO__.
- H2O, water + Adenosine => H+, proton + Ribose + Adenine in the cytoplasm. ADN nucleosidase (EC 3.2.2.7), encoded by gp_G@_TWO__G__THREE____SIX____THREE____ONE____ZERO__.
- Adenine + 5-Phosphoribosyl 1-pyrophosphate => Diphosphate, Pyrophosphate + Adenosine 5-phosphate in the cytoplasm. AD PRPP-transferase (EC 2.4.2.7), no gene assigned.
- ATP + Ribose => H+, proton + ADP + Ribose 5-phosphate in the unknownCompartment2. Ribokinase (EC 2.7.1.15), encoded by gp_G@_ONE__G__ONE____SEVEN____ONE____SIX____ZERO__.

Genes: gp_G@_THREE__G__ZERO____NINE____EIGHT____TWO____ZERO__, gp_G@_FIVE__G__ZERO____THREE____THREE____ZERO____ZERO__, gp_G@_TWO__G__THREE____SIX____THREE____ONE____ZERO__, gp_G@_ONE__G__ONE____SEVEN____ONE____SIX____ZERO__

Subsystem: ADN salvage